AGORA2 Bacillus cereus B5 2: Pentose and glucuronate interconversions
Organism: Bacillus cereus B5 2
16 reactions and 25 genes.

1. L-arabinitol:NADP oxidoreductase, EC 1.1.1.21
   L-arabinitol + Nicotinamide adenine dinucleotide phosphate <-> L-arabinose + proton + Nicotinamide adenine dinucleotide phosphate - reduced  (cytosol)
   Genes: KQ3_RS19310 or KQ3_RS24285 or KQ3_RS27340

2. L-arabinose isomerase, EC 5.3.1.4
   L-arabinose <-> L-Ribulose  (cytosol)
   Genes: KQ3_RS26255 or KQ3_RS13285

3. 2-dehydro-3-deoxygluconokinase, EC 2.7.1.178, 2.7.1.45
   2-Dehydro-3-deoxy-D-gluconate + ATP -> 2-Dehydro-3-deoxy-D-gluconate 6-phosphate + ADP + proton  (cytosol)
   Genes: KQ3_RS02605

4. D ribose aldose ketose isomerase
   D-ribose <-> D-ribulose  (cytosol)
   Genes: KQ3_RS05000

5. GDP-L-gulose-epimerase
   GDP-L-gulose <-> GDP-L-galactose  (cytosol)
   Genes: KQ3_RS12850

6. GDP-L-galactose phosphorylase
   hydrogenphosphate + GDP-L-galactose <-> D-galactopyranose 1-phosphate + GDP + proton  (cytosol)
   Genes: WP_016088626.1

7. L-Galactono-1,4-lactone:oxygen 3-oxidoreductase
   L-Galactono-1,4-lactone + O2 <-> L-ascorbate + Hydrogen peroxide + proton  (cytosol)
   Genes: WP_016087912.1 or WP_016088985.1

8. D-Galactono-1,4-lactone hydroxyacylhydrolase
   gamma-D-Galactonolactone + Water <-> D-Galactonate + proton  (cytosol)
   Genes: WP_016085306.1

9. ATP:D-galacturonate 1-phosphotransferase
   ATP + D-Galacturonate <-> ADP + D-Galacturonate 1-phosphate  (cytosol)
   Genes: WP_016087375.1 or KQ3_RS14135 or WP_000537082.1 or KQ3_RS13420

10. glucuronate isomerase (D-glucuronate), EC 5.3.1.12
   D-glucuronate <-> D-Fructuronate  (cytosol)
   Genes: WP_016088720.1

11. glucuronate isomerase (D-galacturonate), EC 5.3.1.12
   D-Galacturonate <-> D-Tagaturonate  (cytosol)
   Genes: WP_016088720.1

12. L-ribulose-5-phosphate 3-epimerase, EC 5.1.3.22, 5.-.-.-
   L-Ribulose 5-phosphate <-> L-Xylulose 5-phosphate  (cytosol)
   Genes: 1085389.3.4355_38.peg

13. L-ribulose-phosphate 4-epimerase, EC 5.1.3.4
   L-Ribulose 5-phosphate <-> D-xylulose 5-phosphate(2-)  (cytosol)
   Genes: WP_016089510.1

14. UDP-N-acetyl-D-glucosaminuronate 4-epimerase
   UDP-N-acetyl-D-glucosaminouronate <-> UDP-N-acetyl-D-galactosaminuronic acid  (cytosol)
   Genes: KQ3_RS12850

15. UDPglucoseNAD+ oxidoreductase, EC 1.1.1.22
   Water + 2 Nicotinamide adenine dinucleotide + UDPglucose <-> 3 proton + 2 Nicotinamide adenine dinucleotide - reduced + UDP-D-glucuronate  (cytosol)
   Genes: KQ3_RS24780 or WP_033660228.1 or KQ3_RS28660 or KQ3_RS12845

16. xylose isomerase, EC 5.3.1.5
   aldehydo-D-xylose <-> D-xylulose  (cytosol)
   Genes: KQ3_RS23435 or WP_016085756.1

Genes: KQ3_RS19310, KQ3_RS24285, KQ3_RS27340, KQ3_RS26255, KQ3_RS13285, KQ3_RS02605, KQ3_RS05000, WP_016088626.1, KQ3_RS12850, WP_016087912.1, WP_016088985.1, WP_016085306.1, WP_016087375.1, KQ3_RS14135, WP_000537082.1, KQ3_RS13420, WP_016088720.1, 1085389.3.4355_38.peg, WP_016089510.1, KQ3_RS24780, WP_033660228.1, KQ3_RS28660, KQ3_RS12845, KQ3_RS23435, WP_016085756.1